Cardiolipin Biosynthesis CL(i-12:0/a-15:0/i-24:0/i-22:0) (SMP0050089, PW050997)

Organism: Homo sapiens
Category: Disease

Reactions and transport
1. NADH + Dihydroxyacetone phosphate + Hydrogen Ion => NAD + Glycerol 3-phosphate; catalysed by Glycerol-3-phosphate dehydrogenase [NAD(+)], cytoplasmic (GPD1)
2. Isododecanoyl-CoA + Glycerol 3-phosphate => Coenzyme A + LPA(i-12:0/0:0); catalysed by Glycerol-3-phosphate acyltransferase 1, mitochondrial (GPAM)
3. LPA(i-12:0/0:0) + Anteisopentadecanoyl-CoA => Coenzyme A + PA(i-12:0/a-15:0); catalysed by 1-acyl-sn-glycerol-3-phosphate acyltransferase epsilon (AGPAT5)
4. Cytidine triphosphate + PA(i-12:0/a-15:0) => CDP-DG(i-12:0/a-15:0) + Pyrophosphate; catalysed by Phosphatidate cytidylyltransferase 2 (CDS2); EC 2.7.7.41
5. CDP-DG(i-12:0/a-15:0) + Glycerol 3-phosphate => Cytidine monophosphate + PGP(i-12:0/a-15:0); catalysed by CDP-diacylglycerol--glycerol-3-phosphate 3-phosphatidyltransferase, mitochondrial (PGS1); EC 2.7.8.5
6. Water + PGP(i-12:0/a-15:0) => PG(i-12:0/a-15:0) + Phosphate; catalysed by Phosphatidylglycerophosphatase and protein-tyrosine phosphatase 1 (PTPMT1)
7. CDP-DG(i-24:0/i-22:0) + PG(i-12:0/a-15:0) => Cytidine monophosphate + CL(i-12:0/a-15:0/i-24:0/i-22:0); catalysed by Cardiolipin synthase (CRLS1)

Linked pathways
Glycolysis via Dihydroxyacetone phosphate

Proteins
Phosphatidate cytidylyltransferase 2 (CDS2, O95674); Cardiolipin synthase (CRLS1, Q9UJA2); CDP-diacylglycerol--glycerol-3-phosphate 3-phosphatidyltransferase, mitochondrial (PGS1, Q32NB8); Glycerol-3-phosphate acyltransferase 1, mitochondrial (GPAM, Q9HCL2); Glycerol-3-phosphate dehydrogenase [NAD(+)], cytoplasmic (GPD1, P21695); Phosphatidylglycerophosphatase and protein-tyrosine phosphatase 1 (PTPMT1, Q8WUK0); 1-acyl-sn-glycerol-3-phosphate acyltransferase epsilon (AGPAT5, Q9NUQ2)

Metabolites
Anteisopentadecanoyl-CoA; CDP-DG(i-12:0/a-15:0); CDP-DG(i-24:0/i-22:0); CL(i-12:0/a-15:0/i-24:0/i-22:0); Coenzyme A; Cytidine monophosphate; Cytidine triphosphate; Dihydroxyacetone phosphate; Glycerol 3-phosphate; Hydrogen Ion; Isododecanoyl-CoA; LPA(i-12:0/0:0); NAD; NADH; PA(i-12:0/a-15:0); PG(i-12:0/a-15:0); PGP(i-12:0/a-15:0); Phosphate; Pyrophosphate; Water

Summary
Cardiolipin (CL) is an important component of the inner mitochondrial membrane where it constitutes about 20% of the total lipid composition. It is essential for the optimal function of numerous enzymes that are involved in mitochondrial energy metabolism. (Wikipedia) Cardiolipin biosynthesis occurs mainly in the mitochondria, but there also exists an alternative synthesis route for CDP-diacylglycerol that takes place in the endoplasmic reticulum. This second route may supplement this pathway. All membrane-localized enzymes are coloured dark green in the image. First, dihydroxyacetone phosphate (or glycerone phosphate) from glycolysis is used by the cytosolic enzyme glycerol-3-phosphate dehydrogenase [NAD(+)] to synthesize sn-glycerol 3-phosphate. Second, the mitochondrial outer membrane enzyme glycerol-3-phosphate acyltransferase esterifies an acyl-group to the sn-1 position of sn-glycerol 3-phosphate to form 1-acyl-sn-glycerol 3-phosphate (lysophosphatidic acid or LPA). Third, the enzyme 1-acyl-sn-glycerol-3-phosphate acyltransferase converts LPA into phosphatidic acid (PA or 1,2-diacyl-sn-glycerol 3-phosphate) by esterifying an acyl-group to the sn-2 position of the glycerol backbone. PA is then transferred to the inner mitochondrial membrane to continue cardiolipin synthesis. Fourth, magnesium-dependent phosphatidate cytidylyltransferase catalyzes the conversion of PA into CDP-diacylglycerol. Fifth, CDP-diacylglycerol--glycerol-3-phosphate 3-phosphatidyltransferase synthesizes phosphatidylglycerophosphate (PGP). Sixth, phosphatidylglycerophosphatase and protein-tyrosine phosphatase dephosphorylates PGP to form phosphatidylglycerol (PG). Last, cardiolipin synthase catalyzes the synthesis of cardiolipin by transferring a phosphatidyl group from a second CDP-diacylglycerol to PG. It requires a divalent metal cation cofactor. Newly synthesized cardiolipins undergo remodeling, a process carried out by the enzyme tafazzin. A mutated tafazzin gene disrupts this post-synthetic remodeling and causes Barth syndrome (BTHS), an X-linked human disease (PMID: 16973164). BTHS patients seem to lack acyl specificity and consequently, many potential cardiolipin species can exist (PMID: 16226238).

References
PMID 16678169, PMID 21173190, PMID 22409430, PMID 18238778, PMID 16460752, PMID 24549054, PMID 7772607, PMID 14702039, PMID 17974005